Lactobacillus fructivorans strain DSM 20350 (Tjmoutinho/Lactobacillus): Fructose and mannose metabolism
Organism: Fructilactobacillus fructivorans
6 reactions and 7 genes.
The model file names no subsystems; reactions are grouped by the subsystem or pathway that their identifiers have in BiGG, VMH, KEGG or MetaCyc, so a group may be only a fragment of its pathway.

- NAD + Sorbitol <=> NADH + H+ + D-Fructose in the cytosol. D-Glucitol:NAD+ 2-oxidoreductase (EC 1.1.1.124, 1.1.1.138, 1.1.1.14), encoded by 1614_._10_._peg_._875 or 1614_._10_._peg_._966.
- ATP + D-Fructose <=> ADP + H+ + D-fructose-1-phosphate in the cytosol. ATP:D-fructose 1-phosphotransferase (EC 2.7.1.3), encoded by 1614_._10_._peg_._1170.
- ATP + D-fructose-1-phosphate <=> ADP + H+ + D-fructose-1,6-bisphosphate in the cytosol. ATP:D-fructose-1-phosphate 6-phosphotransferase (EC 2.7.1.56), encoded by 1614_._10_._peg_._1119.
- D-fructose-1-phosphate <=> Glycerone-phosphate + D-Glyceraldehyde in the cytosol. D-Fructose 1-phosphate D-glyceraldehyde-3-phosphate-lyase (EC 4.1.2.13), encoded by 1614_._10_._peg_._1236.
- L-Rhamnulose 1-phosphate <=> Glycerone-phosphate + L-Lactaldehyde in the cytosol. L-Rhamnulose-1-phosphate lactaldehyde-lyase (EC 4.1.2.19), encoded by 1614_._10_._peg_._665.
- ATP + D-Glyceraldehyde <=> ADP + H+ + Glyceraldehyde3-phosphate in the cytosol. ATP:D-glyceraldehyde 3-phosphotransferase (EC 2.7.1.28), encoded by 1614_._10_._peg_._1093.

Genes: 1614_._10_._peg_._1093, 1614_._10_._peg_._1119, 1614_._10_._peg_._1170, 1614_._10_._peg_._1236, 1614_._10_._peg_._875, 1614_._10_._peg_._966, 1614_._10_._peg_._665